# Metabolic pathways - Castor canadensis (American beaver) (part 13 of 15)
KEGG pathway ccan01100
Organism: Castor canadensis (American beaver) (Eukaryotes > Animals > Mammals > Rodents)
Genes are placed on KEGG's reference pathway by orthology. The organism may not use every step.

## Further reactions
  Dolichyl phosphate D-mannose <=> GDP-mannose + Dolichyl phosphate. GDP-mannose + Dolichyl phosphate <=> GDP + Dolichyl phosphate D-mannose (R01009, EC 2.4.1.83). Catalysed by dolichol-phosphate mannosyltransferase: Dpm1 (109693687); dolichol phosphate-mannose biosynthesis regulatory protein: Dpm2; dolichol-phosphate mannosyltransferase subunit 3: Dpm3 (109687977).
  D-Ribose <=> D-Ribose 5-phosphate. ATP + D-Ribose <=> ADP + D-Ribose 5-phosphate (R01051, EC 2.7.1.15). Catalysed by ribokinase: Rbks (109679374).
  ADP-ribose <=> D-Ribose 5-phosphate. ADP-ribose + H2O <=> AMP + D-Ribose 5-phosphate (R01054, EC 3.6.1.13, 3.6.1.53). Catalysed by manganese-dependent ADP-ribose/CDP-alcohol diphosphatase: Adprm (109697084); ADP-ribose diphosphatase / 8-oxo-dGDP phosphatase / ADP-D-ribose pyrophosphorylase: Nudt5 (109682446).
  Histamine <=> L-Histidine. L-Histidine <=> Histamine + CO2 (R01167, EC 4.1.1.22). Catalysed by histidine decarboxylase: Hdc (109699102).
  P1,P4-Bis(5'-guanosyl) tetraphosphate <=> GTP. P1,P4-Bis(5'-guanosyl) tetraphosphate + H2O <=> GTP + GMP (R01232, EC 3.6.1.17). Catalysed by bis(5'-nucleosidyl)-tetraphosphatase: Nudt2.
  2-Oxosuccinamate <=> Oxaloacetate. 2-Oxosuccinamate + H2O <=> Oxaloacetate + Ammonia (R00348, EC 3.5.1.3). Catalysed by omega-amidase: Nit2.
  Acyl-[acyl-carrier protein] <=> trans-2,3-Dehydroacyl-[acyl-carrier protein]. Acyl-[acyl-carrier protein] + NADP+ <=> trans-2,3-Dehydroacyl-[acyl-carrier protein] + NADPH + H+ (R01404, EC 1.3.1.-). Catalysed by fatty acid synthase, animal type: Fasn; mitochondrial enoyl-[acyl-carrier protein] reductase / trans-2-enoyl-CoA reductase: Mecr.
  D-Xylose <=> D-Xylonolactone. D-Xylose + NADP+ <=> D-Xylonolactone + NADPH + H+ (R01430, EC 1.1.1.179). Catalysed by dihydrodiol dehydrogenase / D-xylose 1-dehydrogenase (NADP): Dhdh (109682683).
  D-Xylose <=> Xylitol. Xylitol + NADP+ <=> D-Xylose + NADPH + H+ (R01431, EC 1.1.1.21). Catalysed by aldehyde reductase: 109691828, Akr1b1, 109702019.
  Cob(I)alamin <=> Cobamide coenzyme. ATP + Cob(I)alamin <=> Triphosphate + Cobamide coenzyme (R01492, EC 2.5.1.17). Catalysed by cob(I)alamin adenosyltransferase: Mmab.
  Deoxycytidine <=> dCMP. dCMP + H2O <=> Deoxycytidine + Orthophosphate (R01664, EC 3.1.3.5, 3.1.3.89). Catalysed by 5'-nucleotidase: Nt5c, Nt5c2, 109690434, 109690435, Nt5dc4, Nt5c1a, Nt5m, Nt5c1b, 109701281; 5'-deoxynucleotidase: Hddc2; 5'-nucleotidase: Nt5e.
  Deoxycytidine <=> dCMP. ATP + Deoxycytidine <=> ADP + dCMP (R01666, EC 2.7.1.74). Catalysed by deoxycitidine/deoxyadenosine/deoxyguanosine kinase: Dck.
  Butanoic acid <=> Butanoyl-CoA. ATP + Butanoic acid + CoA <=> AMP + Diphosphate + Butanoyl-CoA (R01176, EC 6.2.1.2). Catalysed by medium-chain acyl-CoA synthetase: Acsm3 (109678356), Acsm2b (109696818), Acsm5 (109696819), Acsm4 (109699471); medium-chain acyl-CoA ligase / lipoate-activating enzyme: Acsm1 (109696824).
  Pyridoxal <=> 4-Pyridoxate. Pyridoxal + Oxygen + H2O <=> 4-Pyridoxate + Hydrogen peroxide (R01709, EC 1.2.3.1). Catalysed by aldehyde oxidase: 109680764, 109688486, Aox1.
  Pyridoxal <=> Pyridoxamine. Pyridoxamine + H2O + Oxygen <=> Pyridoxal + Ammonia + Hydrogen peroxide (R01710, EC 1.4.3.5). Catalysed by pyridoxamine 5'-phosphate oxidase: Pnpo.
  Pyridoxal <=> Pyridoxine. Pyridoxine + Oxygen <=> Pyridoxal + Hydrogen peroxide (R01711, EC 1.4.3.5). Catalysed by pyridoxamine 5'-phosphate oxidase: Pnpo.
  (R)-S-Lactoylglutathione <=> (R)-Lactate. (R)-S-Lactoylglutathione + H2O <=> Glutathione + (R)-Lactate (R01736, EC 3.1.2.6). Catalysed by hydroxyacylglutathione hydrolase: Hagh (109690175).
  D-Sorbitol <=> alpha-D-Glucose. D-Sorbitol + NADP+ <=> alpha-D-Glucose + NADPH + H+ (R01787, EC 1.1.1.21). Catalysed by aldehyde reductase: 109691828, Akr1b1, 109702019.
  Sedoheptulose <=> Sedoheptulose 7-phosphate. ATP + Sedoheptulose <=> ADP + Sedoheptulose 7-phosphate (R01844, EC 2.7.1.14). Catalysed by sedoheptulokinase: Shpk (109694464).
  D-Glucosamine <=> D-Glucosamine 6-phosphate. ATP + D-Glucosamine <=> ADP + D-Glucosamine 6-phosphate (R01961, EC 2.7.1.1). Catalysed by hexokinase: Hkdc1, Hk1, Hk3, Hk2.
  Histamine <=> Imidazole-4-acetaldehyde. Histamine + Oxygen + H2O <=> Imidazole-4-acetaldehyde + Ammonia + Hydrogen peroxide (R02150, EC 1.4.3.22). Catalysed by diamine oxidase: Aoc1.
  Imidazole-4-acetaldehyde <=> Imidazole-4-acetate. Imidazole-4-acetaldehyde + NAD+ + H2O <=> Imidazole-4-acetate + NADH + H+ (R04065, EC 1.2.1.3). Catalysed by aldehyde dehydrogenase (NAD+): Aldh1b1, Aldh16a1, Aldh3a2, Aldh2; aldehyde dehydrogenase family 9 member A1: Aldh9a1; aldehyde dehydrogenase family 7 member A1: Aldh7a1.
  Histamine <=> N-Methylhistamine. S-Adenosyl-L-methionine + Histamine <=> S-Adenosyl-L-homocysteine + N-Methylhistamine (R02155, EC 2.1.1.8). Catalysed by histamine N-methyltransferase: 109681803, Hnmt (109681804).
  N-Methylhistamine <=> Methylimidazole acetaldehyde. N-Methylhistamine + H2O + Oxygen <=> Methylimidazole acetaldehyde + Ammonia + Hydrogen peroxide (R04674, EC 1.4.3.22, 1.4.3.4). Catalysed by monoamine oxidase: Maoa, Maob; diamine oxidase: Aoc1.
  Methylimidazole acetaldehyde <=> Methylimidazoleacetic acid. Methylimidazole acetaldehyde + NAD+ + H2O <=> Methylimidazoleacetic acid + NADH + H+ (R04996, EC 1.2.1.5). Catalysed by aldehyde dehydrogenase (NAD(P)+): Aldh3a1, 109692072, Aldh3b1.
  5alpha-Pregnane-3,20-dione <=> Progesterone. 5alpha-Pregnane-3,20-dione + NADP+ <=> Progesterone + NADPH + H+ (R02208, EC 1.3.1.22). Catalysed by 3-oxo-5-alpha-steroid 4-dehydrogenase 1: Srd5a1; 3-oxo-5-alpha-steroid 4-dehydrogenase 2: Srd5a2; 3-oxo-5-alpha-steroid 4-dehydrogenase 3 / polyprenol reductase: Srd5a3.
  Prostaglandin H2 <=> Prostaglandin G2. Prostaglandin H2 + Acceptor + H2O <=> Prostaglandin G2 + Reduced acceptor (R00073, EC 1.14.99.1). Catalysed by prostaglandin-endoperoxide synthase 1: Ptgs1 (109692474); prostaglandin-endoperoxide synthase 2: Ptgs2 (109685138).
  Prostaglandin G2 <=> Arachidonate. Arachidonate + 2 Oxygen <=> Prostaglandin G2 (R01590, EC 1.14.99.1). Catalysed by prostaglandin-endoperoxide synthase 1: Ptgs1; prostaglandin-endoperoxide synthase 2: Ptgs2.
  Arachidonate <=> Phosphatidylcholine. Phosphatidylcholine + H2O <=> 1-Acyl-sn-glycero-3-phosphocholine + Arachidonate (R01317, EC 3.1.1.4). Catalysed by secretory phospholipase A2: Pla2g2e, Pla2g12b, Pla2g10, Pla2g12a, Pla2g1b, Pla2g3, Pla2g2d, Pla2g5, Pla2g2f, Pla2g2a, 109698876, Pla2g2c; phospholipase B1, membrane-associated: Plb1; cytosolic phospholipase A2: Pla2g4d, Pla2g4f, Pla2g4a, Pla2g4e, 109697572, 109697577, 109697580, 109697581; calcium-independent phospholipase A2: Pla2g6; HRAS-like suppressor 3: 109683265, 109683273, 109683274.
  Arachidonate <=> 12(S)-HPETE. Arachidonate + Oxygen <=> 12(S)-HPETE (R01596, EC 1.13.11.31). Catalysed by arachidonate 12-lipoxygenase: 109679529, Alox12 (109682903).
  12(S)-HPETE <=> Hepoxilin A3 (R07039, EC 5.4.4.7). Catalysed by hydroperoxy icosatetraenoate dehydratase/isomerase: Aloxe3 (109693886).
  12(S)-HPETE <=> Hepoxilin B3 (R07040, EC 5.4.4.7). Catalysed by hydroperoxy icosatetraenoate dehydratase/isomerase: Aloxe3.
  Arachidonate <=> 12(R)-HPETE. Arachidonate + Oxygen <=> 12(R)-HPETE (R07038, EC 1.13.11.-). Catalysed by arachidonate 12-lipoxygenase (R-type): Alox12b (109693920).
  Arachidonate <=> 14,15-EET. Arachidonate + Oxygen + NADPH + H+ <=> 14,15-EET + NADP+ + H2O (R07048, EC 1.14.14.1). Catalysed by cytochrome P450 family 2 subfamily B: 109680163, 109703253; cytochrome P450 family 2 subfamily C: 109675594, 109686866, 109686867, 109701911; cytochrome P450 family 2 subfamily J: Cyp2j2 (109684284).
  14,15-EET <=> 14,15-DHET. 14,15-EET + H2O <=> 14,15-DHET (R07108, EC 3.3.2.10). Catalysed by soluble epoxide hydrolase / lipid-phosphate phosphatase: Ephx2.
  Arachidonate <=> 11,12-EET. Arachidonate + Oxygen + NADPH + H+ <=> 11,12-EET + NADP+ + H2O (R07050, EC 1.14.14.1). Catalysed by cytochrome P450 family 2 subfamily B: 109680163, 109703253; cytochrome P450 family 2 subfamily C: 109675594, 109686866, 109686867, 109701911; cytochrome P450 family 2 subfamily J: Cyp2j2; long-chain fatty acid omega-monooxygenase: 109680520, 109695457.
  11,12-EET <=> 11,12-DHET. 11,12-EET + H2O <=> 11,12-DHET (R07109, EC 3.3.2.10). Catalysed by soluble epoxide hydrolase / lipid-phosphate phosphatase: Ephx2.
  Arachidonate <=> 8,9-EET. Arachidonate + Oxygen + NADPH + H+ <=> 8,9-EET + NADP+ + H2O (R07051, EC 1.14.14.1). Catalysed by cytochrome P450 family 2 subfamily B: 109680163, 109703253; cytochrome P450 family 2 subfamily C: 109675594, 109686866, 109686867, 109701911; cytochrome P450 family 2 subfamily J: Cyp2j2.
  8,9-EET <=> 8,9-DHET. 8,9-EET + H2O <=> 8,9-DHET (R07110, EC 3.3.2.10). Catalysed by soluble epoxide hydrolase / lipid-phosphate phosphatase: Ephx2.
  Arachidonate <=> 5,6-EET. Arachidonate + Oxygen + NADPH + H+ <=> 5,6-EET + NADP+ + H2O (R07052, EC 1.14.14.1). Catalysed by cytochrome P450 family 2 subfamily B: 109680163, 109703253; cytochrome P450 family 2 subfamily C: 109675594, 109686866, 109686867, 109701911; cytochrome P450 family 2 subfamily J: Cyp2j2.
  5,6-EET <=> 5,6-DHET. 5,6-EET + H2O <=> 5,6-DHET (R07111, EC 3.3.2.10). Catalysed by soluble epoxide hydrolase / lipid-phosphate phosphatase: Ephx2.
  Arachidonate <=> 8(S)-HPETE. Arachidonate + Oxygen <=> 8(S)-HPETE (R07053, EC 1.13.11.-). Catalysed by arachidonate 15-lipoxygenase (second type) / 8-lipoxygenase (S-type): Alox15b (109693912).
  Prostaglandin H2 <=> Prostaglandin I2 (R02267, EC 5.3.99.4). Catalysed by prostacyclin synthase: Ptgis (109690523).
  Prostaglandin D2 <=> Prostaglandin H2. Prostaglandin H2 <=> Prostaglandin D2 (R02266, EC 5.3.99.2). Catalysed by prostaglandin-H2 D-isomerase: Ptgds (109700635).
  Thromboxane A2 <=> Prostaglandin H2. Prostaglandin H2 <=> Thromboxane A2 (R02268, EC 5.3.99.5). Catalysed by thromboxane-A synthase: Tbxas1 (109687422).
  Nicotinamide-beta-riboside <=> Nicotinamide. Nicotinamide-beta-riboside + Orthophosphate <=> Nicotinamide + alpha-D-Ribose 1-phosphate (R02294, EC 2.4.2.1). Catalysed by purine-nucleoside phosphorylase: Pnp.
  Nicotinamide-beta-riboside <=> Nicotinamide D-ribonucleotide. Nicotinamide D-ribonucleotide + H2O <=> Nicotinamide-beta-riboside + Orthophosphate (R02323, EC 3.1.3.5). Catalysed by 5'-nucleotidase: Nt5c, Nt5c2, 109690434, 109690435, Nt5dc4, Nt5c1a, Nt5m, Nt5c1b, 109701281; 5'-nucleotidase: Nt5e.
  Nicotinamide D-ribonucleotide <=> NAD+. NAD+ + H2O <=> AMP + Nicotinamide D-ribonucleotide (R00103, EC 3.6.1.22, 3.6.1.9). Catalysed by ectonucleotide pyrophosphatase/phosphodiesterase family member 1/3: 109677976, Enpp1, Enpp3; NAD+ diphosphatase: 109694559, Nudt12.
  Nicotinamide D-ribonucleotide <=> NAD+. ATP + Nicotinamide D-ribonucleotide <=> Diphosphate + NAD+ (R00137, EC 2.7.7.1, 2.7.7.18). Catalysed by nicotinamide mononucleotide adenylyltransferase: Nmnat2, Nmnat3, Nmnat1.
  Nicotinamide D-ribonucleotide <=> Nicotinamide. Nicotinamide D-ribonucleotide + Diphosphate <=> Nicotinamide + 5-Phospho-alpha-D-ribose 1-diphosphate (R01271, EC 2.4.2.12). Catalysed by nicotinamide phosphoribosyltransferase: Nampt (109701057).
  Nicotinamide-beta-riboside <=> Nicotinamide D-ribonucleotide. ATP + Nicotinamide-beta-riboside <=> ADP + Nicotinamide D-ribonucleotide (R02324, EC 2.7.1.22). Catalysed by nicotinamide/nicotinate riboside kinase: Nmrk2, Nmrk1.
  Bilirubin <=> Bilirubin beta-diglucuronide. 2 UDP-glucuronate + Bilirubin <=> 2 UDP + Bilirubin beta-diglucuronide (R02389, EC 2.4.1.17). Catalysed by glucuronosyltransferase: 109674726, 109674816, 109695972, 109702104, 109702983, 109703160, 109703165.
  Bilirubin <=> Biliverdin. Bilirubin + NAD+ <=> Biliverdin + NADH + H+ (R02391, EC 1.3.1.24). Catalysed by biliverdin reductase: Blvra (109682461); biliverdin reductase / flavin reductase: Blvrb (109688540).
  Bilirubin <=> Biliverdin. Bilirubin + NADP+ <=> Biliverdin + NADPH + H+ (R02393, EC 1.3.1.24). Catalysed by biliverdin reductase: Blvra; biliverdin reductase / flavin reductase: Blvrb.
  Cysteamine <=> Hypotaurine. Cysteamine + Oxygen <=> Hypotaurine (R02467, EC 1.13.11.19). Catalysed by cysteamine dioxygenase: 109676110, Ado (109700462).
  Deoxycytidine <=> Deoxyuridine. Deoxycytidine + H2O <=> Deoxyuridine + Ammonia (R02485, EC 3.5.4.5). Catalysed by cytidine deaminase: Cda; cytidine deaminase: Cdadc1.
  Deoxyuridine <=> dUMP. ATP + Deoxyuridine <=> ADP + dUMP (R02099, EC 2.7.1.21). Catalysed by thymidine kinase: Tk1, Tk2.
  Deoxyuridine <=> dUMP. dUMP + H2O <=> Deoxyuridine + Orthophosphate (R02102, EC 3.1.3.5, 3.1.3.89). Catalysed by 5'-nucleotidase: Nt5c, Nt5c2, 109690434, 109690435, Nt5dc4, Nt5c1a, Nt5m, Nt5c1b, 109701281; 5'-deoxynucleotidase: Hddc2; 5'-nucleotidase: Nt5e.
  Deoxyuridine <=> Uracil. Deoxyuridine + Orthophosphate <=> Uracil + 2-Deoxy-D-ribose 1-phosphate (R02484, EC 2.4.2.3, 2.4.2.4, 2.4.2.1). Catalysed by uridine phosphorylase: Upp2, 109677014, Upp1, 109696415, 109702334; thymidine phosphorylase: Tymp; purine-nucleoside phosphorylase: Pnp.
  (R)-Lactaldehyde <=> Methylglyoxal. (R)-Lactaldehyde + NAD+ <=> Methylglyoxal + NADH + H+ (R02527, EC 1.1.1.79). Catalysed by glyoxylate/hydroxypyruvate reductase: Grhpr.
  (R)-S-Lactoylglutathione <=> Methylglyoxal. (R)-S-Lactoylglutathione <=> Glutathione + Methylglyoxal (R02530, EC 4.4.1.5). Catalysed by lactoylglutathione lyase: Glo1 (109678912).
  Prostaglandin F2alpha <=> Prostaglandin E2. Prostaglandin F2alpha + NADP+ <=> Prostaglandin E2 + NADPH + H+ (R02581, EC 1.1.1.184, 1.1.1.189). Catalysed by carbonyl reductase 1: 109685204, 109685205; carbonyl reductase 2: 109702241; carbonyl reductase 3: Cbr3 (109685203).
  Prostaglandin E2 <=> Prostaglandin H2. Prostaglandin H2 <=> Prostaglandin E2 (R02265, EC 5.3.99.3). Catalysed by microsomal prostaglandin-E synthase 2: Ptges2 (109686775); microsomal prostaglandin-E synthase 1: Ptges (109683234), 109693023; cytosolic prostaglandin-E synthase: Ptges3 (109686113).
  N-Trimethyl-2-aminoethylphosphonate <=> CMP-N-trimethyl-2-aminoethylphosphonate. CTP + N-Trimethyl-2-aminoethylphosphonate <=> Diphosphate + CMP-N-trimethyl-2-aminoethylphosphonate (R02590, EC 2.7.7.15). Catalysed by choline-phosphate cytidylyltransferase: Pcyt1a, Pcyt1b.
  CMP-N-trimethyl-2-aminoethylphosphonate <=> Diacylglyceryl-N-trimethyl-2-aminoethylphosphonate. CMP-N-trimethyl-2-aminoethylphosphonate + 1,2-Diacyl-sn-glycerol <=> CMP + Diacylglyceryl-N-trimethyl-2-aminoethylphosphonate (R04922, EC 2.7.8.2). Catalysed by diacylglycerol cholinephosphotransferase: Chpt1; choline/ethanolamine phosphotransferase: Cept1.
  beta-D-Fructose 2,6-bisphosphate <=> beta-D-Fructose 6-phosphate. beta-D-Fructose 2,6-bisphosphate + H2O <=> beta-D-Fructose 6-phosphate + Orthophosphate (R02731, EC 3.1.3.46). Catalysed by 6-phosphofructo-2-kinase / fructose-2,6-biphosphatase 3: Pfkfb3 (109699080); fructose-2,6-bisphosphatase: Tigar (109688459).
  beta-D-Fructose 6-phosphate <=> alpha-D-Glucose 6-phosphate. alpha-D-Glucose 6-phosphate <=> beta-D-Fructose 6-phosphate (R02740, EC 5.3.1.9). Catalysed by glucose-6-phosphate isomerase: Gpi.
  2-Deoxy-D-ribose 1-phosphate <=> 2-Deoxy-D-ribose 5-phosphate (R02749, EC 5.4.2.7). Catalysed by phosphoglucomutase / phosphopentomutase: Pgm2.
  2-Deoxy-D-ribose 5-phosphate <=> D-Glyceraldehyde 3-phosphate. 2-Deoxy-D-ribose 5-phosphate <=> D-Glyceraldehyde 3-phosphate + Acetaldehyde (R01066, EC 4.1.2.4). Catalysed by deoxyribose-phosphate aldolase: Dera (109697023).
  2-Deoxy-D-ribose 5-phosphate <=> Deoxyribose. 2-Deoxy-D-ribose 5-phosphate + ADP <=> Deoxyribose + ATP (R02750, EC 2.7.1.15). Catalysed by ribokinase: Rbks.
  3-Oxoacyl-[acyl-carrier protein] <=> (3R)-3-Hydroxyacyl-[acyl-carrier protein]. (3R)-3-Hydroxyacyl-[acyl-carrier protein] + NADP+ <=> 3-Oxoacyl-[acyl-carrier protein] + NADPH + H+ (R02767, EC 1.1.1.-). Catalysed by carbonyl reductase 4 / 3-oxoacyl-[acyl-carrier protein] reductase beta subunit: Cbr4.
  P1,P4-Bis(5'-xanthosyl) tetraphosphate <=> XTP. P1,P4-Bis(5'-xanthosyl) tetraphosphate + H2O <=> XTP + Xanthosine 5'-phosphate (R02805, EC 3.6.1.17). Catalysed by bis(5'-nucleosidyl)-tetraphosphatase: Nudt2.
  XTP <=> Xanthosine 5'-phosphate. XTP + H2O <=> Xanthosine 5'-phosphate + Diphosphate (R02720, EC 3.6.1.66). Catalysed by XTP/dITP diphosphohydrolase: Itpa, 109693595.
  21-Deoxycortisol <=> Cortisol. 21-Deoxycortisol + [Reduced NADPH---hemoprotein reductase] + Oxygen <=> Cortisol + [Oxidized NADPH---hemoprotein reductase] + H2O (R02838, EC 1.14.14.16). Catalysed by steroid 21-monooxygenase: Cyp21a2.
  5-Hydroxyindoleacetaldehyde <=> Serotonin. Serotonin + H2O + Oxygen <=> 5-Hydroxyindoleacetaldehyde + Ammonia + Hydrogen peroxide (R02908, EC 1.4.3.4). Catalysed by monoamine oxidase: Maoa, Maob.
  Pantetheine <=> Pantetheine 4'-phosphate. ATP + Pantetheine <=> ADP + Pantetheine 4'-phosphate (R02971, EC 2.7.1.33). Catalysed by type II pantothenate kinase: Pank1, Pank3, Pank2.
  Pantetheine <=> Pantothenate. Pantetheine + H2O <=> Pantothenate + Cysteamine (R02973, EC 3.5.1.92). Catalysed by pantetheine hydrolase: Vnn1 (109687502), Vnn2 (109687517).
  Leukotriene B4 <=> Leukotriene A4. Leukotriene A4 + H2O <=> Leukotriene B4 (R03057, EC 3.3.2.6). Catalysed by leukotriene-A4 hydrolase: Lta4h (109701233).
  Leukotriene A4 <=> 5(S)-HPETE. 5(S)-HPETE <=> Leukotriene A4 + H2O (R03058, EC 1.13.11.34). Catalysed by arachidonate 5-lipoxygenase: Alox5 (109700324).
  5(S)-HPETE <=> Arachidonate. Arachidonate + Oxygen <=> 5(S)-HPETE (R01595, EC 1.13.11.34). Catalysed by arachidonate 5-lipoxygenase: Alox5.
  5(S)-HPETE <=> 5(S)-HETE. 2 Glutathione + 5(S)-HPETE <=> Glutathione disulfide + 5(S)-HETE + H2O (R07034, EC 1.11.1.12). Catalysed by phospholipid-hydroperoxide glutathione peroxidase: Gpx4.
  Leukotriene C4 <=> Leukotriene A4. Leukotriene A4 + Glutathione <=> Leukotriene C4 (R03059, EC 4.4.1.20). Catalysed by leukotriene-C4 synthase: Ltc4s (109686722).
  3-Mercaptolactate <=> Mercaptopyruvate. 3-Mercaptolactate + NAD+ <=> Mercaptopyruvate + NADH + H+ (R03104, EC 1.1.1.27). Catalysed by L-lactate dehydrogenase: 109675684, Ldhal6b, Ldhb, 109696003, Ldha.
  N-Formyl-L-aspartate <=> L-Aspartate. N-Formyl-L-aspartate + H2O <=> Formate + L-Aspartate (R00526, EC 3.5.1.15). Catalysed by aspartoacylase: Aspa.
  4-Trimethylammoniobutanal <=> 4-Trimethylammoniobutanoate. 4-Trimethylammoniobutanal + NAD+ + H2O <=> 4-Trimethylammoniobutanoate + NADH + H+ (R03283, EC 1.2.1.3, 1.2.1.47). Catalysed by aldehyde dehydrogenase (NAD+): Aldh1b1, Aldh16a1, Aldh3a2, Aldh2; aldehyde dehydrogenase family 9 member A1: Aldh9a1; aldehyde dehydrogenase family 7 member A1: Aldh7a1.
  4-Trimethylammoniobutanoate <=> Carnitine. 4-Trimethylammoniobutanoate + 2-Oxoglutarate + Oxygen <=> Carnitine + Succinate + CO2 (R02397, EC 1.14.11.1). Catalysed by gamma-butyrobetaine dioxygenase: Bbox1 (109680391).
  D-myo-Inositol 1,3-bisphosphate <=> Inositol 1-phosphate. D-myo-Inositol 1,3-bisphosphate + H2O <=> Inositol 1-phosphate + Orthophosphate (R03330, EC 3.1.3.64). Catalysed by myotubularin: Mtm1.
  Protein lysine <=> Procollagen 5-hydroxy-L-lysine. Protein lysine + 2-Oxoglutarate + Oxygen <=> Procollagen 5-hydroxy-L-lysine + Succinate + CO2 (R03376, EC 1.14.11.4). Catalysed by procollagen-lysine,2-oxoglutarate 5-dioxygenase 1: Plod1 (109682233); procollagen-lysine,2-oxoglutarate 5-dioxygenase 2: Plod2 (109675067); lysyl hydroxylase/galactosyltransferase/glucosyltransferase: Plod3 (109692822).
  Procollagen 5-hydroxy-L-lysine <=> 5-(D-Galactosyloxy)-L-lysine-procollagen. UDP-alpha-D-galactose + Procollagen 5-hydroxy-L-lysine <=> UDP + 5-(D-Galactosyloxy)-L-lysine-procollagen (R03380, EC 2.4.1.50). Catalysed by collagen beta-1,O-galactosyltransferase: Colgalt2 (109690213), Colgalt1 (109698599); lysyl hydroxylase/galactosyltransferase/glucosyltransferase: Plod3.
  L-Hydroxylysine <=> 5-Phosphooxy-L-lysine. GTP + L-Hydroxylysine <=> GDP + 5-Phosphooxy-L-lysine (R03378, EC 2.7.1.81). Catalysed by hydroxylysine kinase: Hykk (109682392).
  5-Phosphooxy-L-lysine <=> L-2-Aminoadipate 6-semialdehyde. 5-Phosphooxy-L-lysine + H2O <=> L-2-Aminoadipate 6-semialdehyde + Ammonia + Orthophosphate (R10270, EC 4.2.3.134). Catalysed by 5-phosphonooxy-L-lysine phospho-lyase: Phykpl (109690864).
  1-(1-Alkenyl)-sn-glycero-3-phosphoethanolamine <=> sn-Glycero-3-phosphoethanolamine. 1-(1-Alkenyl)-sn-glycero-3-phosphoethanolamine + H2O <=> Aldehyde + sn-Glycero-3-phosphoethanolamine (R03415, EC 3.3.2.2). Catalysed by alkenylglycerophosphocholine hydrolase: Tmem86b (109696265), Tmem86a (109696897).
  N6,N6,N6-Trimethyl-L-lysine <=> (3S)-3-Hydroxy-N6,N6,N6-trimethyl-L-lysine. N6,N6,N6-Trimethyl-L-lysine + 2-Oxoglutarate + Oxygen <=> (3S)-3-Hydroxy-N6,N6,N6-trimethyl-L-lysine + Succinate + CO2 (R03451, EC 1.14.11.8). Catalysed by trimethyllysine dioxygenase: Tmlhe (109699598).
  1D-myo-Inositol 3,4,5,6-tetrakisphosphate <=> 1D-myo-Inositol 1,3,4,5,6-pentakisphosphate. ATP + 1D-myo-Inositol 3,4,5,6-tetrakisphosphate <=> ADP + 1D-myo-Inositol 1,3,4,5,6-pentakisphosphate (R03479, EC 2.7.1.134). Catalysed by inositol-1,3,4-trisphosphate 5/6-kinase / inositol-tetrakisphosphate 1-kinase: Itpk1.
  Phylloquinone <=> Vitamin K1 epoxide. Phylloquinone + Oxidized dithiothreitol + H2O <=> Vitamin K1 epoxide + Dithiothreitol (R03511, EC 1.17.4.4). Catalysed by vitamin-K-epoxide reductase (warfarin-sensitive): Vkorc1 (109682419).
  Vitamin K1 epoxide <=> Phylloquinol. Gla protein + Vitamin K1 epoxide + H2O <=> Gla protein precursor + Phylloquinol + CO2 + Oxygen (R05144, EC 4.1.1.90). Catalysed by vitamin K-dependent gamma-carboxylase: Ggcx (109686177).
  2-Hydroxyglutarate <=> 2-Oxoglutarate. 2-Hydroxyglutarate + FAD <=> 2-Oxoglutarate + FADH2 (R03534, EC 1.1.99.2). Catalysed by 2-hydroxyglutarate dehydrogenase: L2hgdh (109686540), 109687204.
  Carbamate <=> Carbamoyl phosphate. ATP + Carbamate <=> ADP + Carbamoyl phosphate (R01395, EC 6.3.5.5). Catalysed by carbamoyl-phosphate synthase / aspartate carbamoyltransferase / dihydroorotase: Cad.
  L-Selenocysteine <=> L-Alanine + Hydrogen selenide. L-Selenocysteine + Reduced acceptor <=> Hydrogen selenide + L-Alanine + Acceptor (R03599, EC 4.4.1.16). Catalysed by selenocysteine lyase: Scly (109693291).
  Hydrogen selenide <=> Selenophosphoric acid. ATP + Hydrogen selenide + H2O <=> AMP + Selenophosphoric acid + Orthophosphate (R03595, EC 2.7.9.3). Catalysed by selenide, water dikinase: Sephs2 (109682520), 109685485, Sephs1 (109690085).
  Selenophosphoric acid <=> L-Selenocysteinyl-tRNA(Sec). O-Phosphoseryl-tRNA(Sec) + Selenophosphoric acid + H2O <=> L-Selenocysteinyl-tRNA(Sec) + 2 Orthophosphate (R08224, EC 2.9.1.2). Catalysed by O-phospho-L-seryl-tRNASec:L-selenocysteinyl-tRNA synthase: Sepsecs (109700381).
  (9Z,11E)-(13S)-13-Hydroperoxyoctadeca-9,11-dienoic acid <=> Linoleate. Linoleate + Oxygen <=> (9Z,11E)-(13S)-13-Hydroperoxyoctadeca-9,11-dienoic acid (R03626, EC 1.13.11.33). Catalysed by arachidonate 15-lipoxygenase: Alox15 (109697448).
  Linoleate <=> Phosphatidylcholine. Phosphatidylcholine + H2O <=> 1-Acyl-sn-glycero-3-phosphocholine + Linoleate (R07064, EC 3.1.1.4). Catalysed by secretory phospholipase A2: Pla2g2e, Pla2g12b, Pla2g10, Pla2g12a, Pla2g1b, Pla2g3, Pla2g2d, Pla2g5, Pla2g2f, Pla2g2a, 109698876, Pla2g2c; phospholipase B1, membrane-associated: Plb1; cytosolic phospholipase A2: Pla2g4d, Pla2g4f, Pla2g4a, Pla2g4e, 109697572, 109697577, 109697580, 109697581; calcium-independent phospholipase A2: Pla2g6; HRAS-like suppressor 3: 109683265, 109683273, 109683274.
  Glutaminyl-tRNA <=> L-Glutamine. ATP + L-Glutamine + tRNA(Gln) <=> AMP + Diphosphate + Glutaminyl-tRNA (R03652, EC 6.1.1.18). Catalysed by glutaminyl-tRNA synthetase: Qars1 (109691970).
  L-Dopachrome <=> 5,6-Dihydroxyindole-2-carboxylate (R03673, EC 5.3.3.12). Catalysed by dopachrome tautomerase: Dct (109702871).
  5,6-Dihydroxyindole-2-carboxylate <=> 5,6-Indolequinone-2-carboxylic acid. 2 5,6-Dihydroxyindole-2-carboxylate + Oxygen <=> 2 5,6-Indolequinone-2-carboxylic acid + 2 H2O (R08965, EC 1.14.18.-). Catalysed by tyrosinase-related protein 1: Tyrp1 (109700723).
  2-Dehydro-3-deoxy-L-fuconate <=> L-Fuconate. L-Fuconate <=> 2-Dehydro-3-deoxy-L-fuconate + H2O (R03688, EC 4.2.1.68). Catalysed by L-fuconate dehydratase: Enosf1 (109700854).
  Aminoacetone <=> Methylglyoxal. Aminoacetone + H2O + Oxygen <=> Methylglyoxal + Ammonia + Hydrogen peroxide (R02529, EC 1.4.3.21, 1.4.3.4). Catalysed by monoamine oxidase: Maoa, Maob; primary-amine oxidase: Aoc2, Aoc3.
  Linoleoyl-CoA <=> gamma-Linolenoyl-CoA. Linoleoyl-CoA + 2 Ferrocytochrome b5 + Oxygen + 2 H+ <=> gamma-Linolenoyl-CoA + 2 Ferricytochrome b5 + 2 H2O (R03814, EC 1.14.19.3). Catalysed by acyl-CoA 6-desaturase (Delta-6 desaturase): Fads2 (109695673).
  Phylloquinone <=> Phylloquinol. Phylloquinone + NADH + H+ <=> Phylloquinol + NAD+ (R03816, EC 1.6.5.2). Catalysed by NAD(P)H dehydrogenase (quinone): Nqo1.
  Tryparedoxin <=> Tryparedoxin disulfide. 2'-Deoxyribonucleoside diphosphate + Tryparedoxin disulfide + H2O <=> Ribonucleoside diphosphate + Tryparedoxin (R08363, EC 1.17.4.1). Catalysed by ribonucleoside-diphosphate reductase subunit M1: Rrm1; ribonucleoside-diphosphate reductase subunit M2: Rrm2b, Rrm2.
